# Degradation of aromatic compounds - Temnothorax longispinosus
KEGG pathway tln01220
Organism: Temnothorax longispinosus (Eukaryotes > Animals > Insects > Hymenoptera)
Derived from the reference map by orthology, which does not show that the pathway is active here.
Only part of this genome's gene assignments is listed here.
Class: Pathway map

Microorganisms are known to be capable of degrading diverse chemical substances including man-made chemicals in the environment that are mostly aromatic compounds. This diagram illustrates combination patterns of reaction modules for biodegradation of aromatic compounds, consisting of three main types of ring dihydroxylation modules, followed by meta- or ortho-cleavage modules, together with an optional preprocessing module for converting methyl group to carboxyl group on the aromatic ring.

Reactions:
- epsilon-Caprolactone => 6-Hydroxyhexanoic acid. epsilon-Caprolactone + H2O <=> 6-Hydroxyhexanoic acid (R03751, EC 3.1.1.17). Catalysed by gluconolactonase: 139816310.
- 6-Hydroxyhexanoic acid => Adipate semialdehyde. 6-Hydroxyhexanoic acid + NADP+ <=> Adipate semialdehyde + NADPH + H+ (R05231, EC 1.1.1.2). Catalysed by alcohol dehydrogenase (NADP+): 139811802.
- 1-Hydroxymethylnaphthalene => 1-Naphthaldehyde. 1-Hydroxymethylnaphthalene + NAD+ <=> 1-Naphthaldehyde + NADH + H+ (R06917, EC 1.1.1.1). Catalysed by S-(hydroxymethyl)glutathione dehydrogenase / alcohol dehydrogenase: Fdh (139810185).
- (2-Naphthyl)methanol => 2-Naphthaldehyde. (2-Naphthyl)methanol + NAD+ <=> 2-Naphthaldehyde + NADH + H+ (R06927, EC 1.1.1.1). Catalysed by S-(hydroxymethyl)glutathione dehydrogenase / alcohol dehydrogenase: Fdh.
